MetaCyc:assimilatory sulfate reduction II in Arabidopsis thaliana
Subsystem of Model Exported from COBRA Toolbox (emilpaulitz/PCM), a genome-scale metabolic model of Arabidopsis thaliana. It holds 3 reactions and 4 genes.

- 2 Glutathione + Adenosine 5-phosphosulfate => Adenosine 5-monophosphate + 2 H+, proton + Sulfite + Glutathione disulfide in the chloroplast. APS reductase (EC 1.8.4.9), encoded by LOC116246043. Rhea 14141, 14142; KEGG R05717; MetaNetX MNXR188165.
- Adenosine 5-triphosphate + Sulfate + H+, proton => Diphosphate, Pyrophosphate + Adenosine 5-phosphosulfate in the chloroplast. ATP sulfurylase (EC 2.7.7.4), encoded by LOC116245684 or lcl_NC_045138.2_prot_XP_031473053.1_1674. Rhea 18133, 18134; KEGG R00529; MetaNetX MNXR188820.
- 7 H+, proton + Sulfite + 6 Reduced ferredoxin => 3 H2O, water + 6 Oxidized ferredoxin + Hydrosulfide in the chloroplast. SO3 reductase (EC 1.8.7.1), encoded by LOC116256045. KEGG R00859; MetaNetX MNXR104653.

Genes: LOC116246043, LOC116245684, lcl_NC_045138.2_prot_XP_031473053.1_1674, LOC116256045